Sulfur metabolism in Clostridium bolteae 90A5
Subsystem of AGORA2 Clostridium bolteae 90A5, a genome-scale metabolic model of Clostridium bolteae 90A5, version 2.01. It holds 9 reactions and 34 genes.

1. S-Alkyl-L-cysteine S-oxide alkyl-sulfenate-lyase
   S-Alkyl-L-cysteine S-oxide ⇌ 2-aminoacrylic acid + Alkyl sulfenate  (cytosol)
   Genes: HMPREF1095_RS11395 or HMPREF1095_RS02930 or HMPREF1095_RS15050 or HMPREF1095_RS18995 or WP_002568723.1 or HMPREF1095_RS01880 or HMPREF1095_RS00960

2. thiol-containing-reductant:hydroperoxide oxidoreductase
   2 Aryl thiol + Hydroperoxide ⇌ H2O + alcohol + Oxidized thiol-containing reductant (R-S-S-R)  (cytosol)
   Genes: WP_002565300.1 or WP_002569418.1 or WP_002565565.1

3. 2-mercaptoethanesulfonate,acetoacetate:NADP+ oxidoreductase
   Acetoacetate + Coenzyme M + NADP+ ⇌ CO2 + NADPH + 2-(2-Oxopropylthio)ethanesulfonate  (cytosol)
   Genes: WP_002565762.1 or WP_002566473.1 or WP_002578294.1

4. S-Methyl-3-phospho-1-thio-D-glycerate phosphohydrolase
   H2O + S-Methyl-3-phospho-1-thio-D-glycerate ⇌ H+ + S-Methyl-1-thio-D-glycerate + phosphate  (cytosol)
   Genes: HMPREF1095_RS28580 or WP_002564332.1 or WP_002569359.1 or HMPREF1095_RS15805 or HMPREF1095_RS07020 or WP_002567826.1

5. 3-Phosphoadenylylsulfate:UDP-N-acetyl-D-galactosamine-4-sulfate 6-sulfotransferase
   Phosphoadenosine phosphosulfate + UDP-N-acetyl-D-galactosamine 4-sulfate ⇌ H+ + adenosine 3,5-bismonophosphate(4-) + UDP-N-acetyl-D-galactosamine 4,6-bissulfate  (cytosol)
   Genes: WP_002565234.1

6. thiocyanate aminohydrolase
   H2O + 2 H+ + thiocyanate ⇌ Carbonyl sulfide + Ammonium  (cytosol)
   Genes: HMPREF1095_RS28625 or HMPREF1095_RS05310 or HMPREF1095_RS14065

7. Thioredoxin reductase (EC 1.8.1.9)
   H+ + NADPH + Oxidized thioredoxin ⇌ NADP+ + Reduced thioredoxin  (cytosol)
   Genes: HMPREF1095_RS25955 or HMPREF1095_RS22150 or HMPREF1095_RS05620

8. Thiosulfate thiol sulfurtransferase
   2 Reduced glutathione + thiosulfate(2-) ⇌ Oxidized glutathione + Hydrogen sulfide + Sulfite  (cytosol)
   Genes: WP_002567236.1 or HMPREF1095_RS22205 or HMPREF1095_RS12165 or HMPREF1095_RS28065 or HMPREF1095_RS15670 or WP_002565774.1 or WP_002567800.1

9. AMP,sulfite:(FAD) oxidoreductase, EC 1.8.99.2
   AMP + FAD + 2 H+ + Sulfite ⇌ 5-adenylyl sulfate(2-) + FADH2  (cytosol)
   Genes: WP_038282609.1

Genes: HMPREF1095_RS11395, HMPREF1095_RS02930, HMPREF1095_RS15050, HMPREF1095_RS18995, WP_002568723.1, HMPREF1095_RS01880, HMPREF1095_RS00960, WP_038282609.1, WP_002565300.1, WP_002569418.1, WP_002565565.1, WP_002565762.1, WP_002566473.1, WP_002578294.1, HMPREF1095_RS28580, WP_002564332.1, WP_002569359.1, HMPREF1095_RS15805, HMPREF1095_RS07020, WP_002567826.1, WP_002565234.1, HMPREF1095_RS28625, HMPREF1095_RS05310, HMPREF1095_RS14065, HMPREF1095_RS25955, HMPREF1095_RS22150, HMPREF1095_RS05620, WP_002567236.1, HMPREF1095_RS22205, HMPREF1095_RS12165, HMPREF1095_RS28065, HMPREF1095_RS15670, WP_002565774.1, WP_002567800.1